2702.503 (emmamglass/bacterialvaginosis_interactions): Exchange and demand reactions
Organism: Gardnerella vaginalis
106 reactions.

Boundary reactions, extracellular, both ways: TPP; Cl-; fructoselysine; hexadecanoyl-acp; UDP-N-acetylglucosamine; Tetrathionate; fe3; Selenocysteine; Acetyl-ACP; gly-L-asn; dAMP; Dihydropteroate; Mg; Tetradecenoyl-CoA; K+; FADH2; Co3+; Quinolinate; tetracosanoate; L-ala-L-leu; 1F-beta-D-Fructosylsucrose; Farnesylfarnesylgeraniol; N-Acetyl-D-glucosamine(anhydrous)N-Acetylmuramyl-tripeptide; Sphinganine 1-phosphate; L-met-L-ala; 5-Methyltetrahydrofolate; Dethiobiotin; Citrate; Trithionate; Oxaloacetate; Prephenate; L-ala-L-his; Nitrate; Selenite; Na+; Farnesyldiphosphate; Glycerophosphoglycerol; L-alanine-D-glutamate-meso-2,6-diaminoheptanedioate; Ca2+; L-Prolinylglycine; L-ala-L-gln; Mn2+; Ala-Ala; H+; H2O; methymenaquinol 7; Nitrite; Ubiquinol-8; L-Alanine; L-Arginine; L-Asparagine; L-Aspartate; L-Cysteine; L-Glutamine; L-Glutamate; Glycine; L-Histidine; L-Isoleucine; L-Leucine; L-Lysine; L-Methionine; L-Phenylalanine; L-Proline; L-Serine; L-Threonine; L-Tryptophan; L-Tyrosine; L-Valine; D-Glucose; Co2+; Fe2+; 4MOP; Putrescine; Succinate; PACT; Niacin; Citrulline; Catechol; 5-10-Methylenetetrahydrofolate; Galactose; Dephospho-CoA; Thymine; N-Acetyl-D-glucosamine1-phosphate; 3-Methyl-2-oxobutanoate; N-Acetylputrescine; NH3; Phosphopantetheine; Pantoate; Malonyl-CoA; FAD; 3MOP; 2-Dehydropantoate; octanoate; L-Malate; Sulfite; O2; Sulfate; 6-hydroxymethyl dihydropterin; N2; Ubiquinone-8.
Boundary reactions, extracellular, leaves the system: 1,3-Bisphospho-D-glycerate; Uracil; 2-Oxoglutarate; Phosphate; Fumarate.
Boundary reactions, cytosol, leaves the system: Biomass.